Cardiolipin Biosynthesis CL(i-12:0/i-22:0/a-15:0/18:2(9Z,11Z))[rac] (PW564336)

Organism: Mus musculus
Category: Metabolic
Propagated by homology from PW514214

Description
Cardiolipin (CL) is an important component of the inner mitochondrial membrane where it constitutes about 20% of the total lipid composition. It is essential for the optimal function of numerous enzymes that are involved in mitochondrial energy metabolism (Wikipedia). Cardiolipin biosynthesis occurs mainly in the mitochondria, but there also exists an alternative synthesis route for CDP-diacylglycerol that takes place in the endoplasmic reticulum. This second route may supplement this pathway. All membrane-localized enzymes are coloured dark green in the image. First, dihydroxyacetone phosphate (or glycerone phosphate) from glycolysis is used by the cytosolic enzyme glycerol-3-phosphate dehydrogenase [NAD(+)] to synthesize sn-glycerol 3-phosphate. Second, the mitochondrial outer membrane enzyme glycerol-3-phosphate acyltransferase esterifies an acyl-group to the sn-1 position of sn-glycerol 3-phosphate to form 1-acyl-sn-glycerol 3-phosphate (lysophosphatidic acid or LPA). Third, the enzyme 1-acyl-sn-glycerol-3-phosphate acyltransferase converts LPA into phosphatidic acid (PA or 1,2-diacyl-sn-glycerol 3-phosphate) by esterifying an acyl-group to the sn-2 position of the glycerol backbone. PA is then transferred to the inner mitochondrial membrane to continue cardiolipin synthesis. Fourth, magnesium-dependent phosphatidate cytidylyltransferase catalyzes the conversion of PA into CDP-diacylglycerol. Fifth, CDP-diacylglycerol--glycerol-3-phosphate 3-phosphatidyltransferase synthesizes phosphatidylglycerophosphate (PGP). Sixth, phosphatidylglycerophosphatase and protein-tyrosine phosphatase dephosphorylates PGP to form phosphatidylglycerol (PG). Last, cardiolipin synthase catalyzes the synthesis of cardiolipin by transferring a phosphatidyl group from a second CDP-diacylglycerol to PG. It requires a divalent metal cation cofactor.

Reactions among these elements
1. Dihydroxyacetone phosphate + NADH => Glycerol 3-phosphate + NAD; catalyst: Glycerol-3-phosphate dehydrogenase [NAD(+)], cytoplasmic (Gpd1)
2. Isododecanoyl-CoA + Glycerol 3-phosphate => Coenzyme A + LysoPA(i-12:0/0:0); catalyst: Glycerol-3-phosphate acyltransferase
3. LysoPA(i-12:0/0:0) + Isodocosanoyl-CoA => PA(i-12:0/i-22:0) + Coenzyme A; catalyst: 1-Acyl-sn-glycerol-3-phosphate acyltransferase epsilon
4. Cytidine triphosphate + PA(i-12:0/i-22:0) => Pyrophosphate + CDP-DG(i-12:0/i-22:0); catalyst: Phosphatidate cytidylyltransferase 2
5. CDP-DG(i-12:0/i-22:0) + Glycerol 3-phosphate => PGP(i-12:0/i-22:0) + Cytidine monophosphate; catalyst: CDP-diacylglycerol--glycerol-3-phosphate 3-phosphatidyltransferase, mitochondrial

Proteins
Glycerol-3-phosphate dehydrogenase [NAD(+)], cytoplasmic (Gpd1, P13707); Glycerol-3-phosphate dehydrogenase [NAD(+)], cytoplasmic (Gpd1, Q5DTS5); 1-Acyl-sn-glycerol-3-phosphate acyltransferase epsilon (Agpat5, Q9D1E8); 1-acyl-sn-glycerol-3-phosphate acyltransferase epsilon (Agpat5, Q8CGN6); Phosphatidate cytidylyltransferase 2 (Cds2, Q99L43); Phosphatidate cytidylyltransferase 2 (Cds2, Q6NSU1); CDP-diacylglycerol--glycerol-3-phosphate 3-phosphatidyltransferase, mitochondrial (Pgs1, Q8BHF7); CDP-diacylglycerol--glycerol-3-phosphate 3-phosphatidyltransferase, mitochondrial (Pgs1, Q8R4R7); Phosphatidylglycerophosphatase and protein-tyrosine phosphatase 1 (Ptpmt1, Q66GT5); Phosphatidylglycerophosphatase and protein-tyrosine phosphatase 1 (Ptpmt1, Q9D622); Glycerol-3-phosphate acyltransferase; Cardiolipin synthase

Genes in the diagram
Gpam, Crls1

Metabolites
CDP-DG(a-15:0/18:2(9Z,11Z)); CDP-DG(i-12:0/i-22:0); Coenzyme A; Cytidine monophosphate; Cytidine triphosphate; Dihydroxyacetone phosphate; Glycerol 3-phosphate; Hydrogen Ion; Isodocosanoyl-CoA; Isododecanoyl-CoA; LysoPA(i-12:0/0:0); NAD; NADH; PA(i-12:0/i-22:0); PG(16:0/16:0); PGP(i-12:0/i-22:0); Phosphate; Pyrophosphate; Water